E. coli iJR904 (bioasp/meneco-pp): Glycine and Serine Metabolism
Organism: an organism or community that the file does not name
8 reactions.
The model file names no subsystems; reactions are grouped by the subsystem or pathway that their identifiers have in BiGG, VMH, KEGG or MetaCyc, so a group may be only a fragment of its pathway.

- Acetyl-CoA + Glycine ⇌ L-2-Amino-3-oxobutanoate + CoA in the cytosol. Glycine C-acetyltransferase (EC 2.3.1.29, 2.3.1.37), no gene assigned.
- ATP C10H12N5O13P3 + (R)-Glycerate → ADP C10H12N5O10P2 + H+ + D-Glycerate 2-phosphate in the cytosol. Glycerate kinase (EC 2.7.1.165, 2.7.1.31), no gene assigned.
- N-Methyltryptophan + H2O + O2 → trp-L + Hydrogen peroxide + Formaldehyde in the cytosol. N-methyltryptophan oxidase (EC 1.5.3.2), no gene assigned.
- 3-Phospho-D-glycerate + NAD+ → H+ + 3-Phosphohydroxypyruvate + NADH in the cytosol. Phosphoglycerate dehydrogenase (EC 1.1.1.95), no gene assigned.
- 3-Phosphohydroxypyruvate + glu-L → 2-Oxoglutarate + pser-L in the cytosol. Phosphoserine transaminase (EC 2.6.1.52), no gene assigned.
- H2O + pser-L → ser-L + Phosphate in the cytosol. Phosphoserine phosphatase (L-serine) (EC 3.1.3.3), no gene assigned.
- ser-L → Pyruvate + Ammonium in the cytosol. L-serine deaminase (EC 4.3.1.15, 4.3.1.17, 4.3.1.19), no gene assigned.
- H2O + pser-L → Phosphate + ser-L in the periplasm. Phospho-L-serine phosphatase (periplasmic) (EC 3.1.3.3), no gene assigned.